One subsystem of AGORA2 Helicobacter pylori GAM100Ai, a genome-scale metabolic model of Helicobacter pylori GAM100Ai, version 2.01: 148 reactions and 33 genes (part 1 of 2).
Reactions are grouped by the subsystem they have in other AGORA2 strains.

1. S-adenosylhomocysteine nucleosidase, EC 3.2.2.9
   S-Adenosyl-L-homocysteine + H2O => Adenine + S-Ribosyl-L-homocysteine  (cytoplasm)

2. 14-methyl-hexa-decanoyl-ACP[acyl-carrier-protein] transferase, EC 2.3.1.180
   14-methyl-hexa-decanoyl-ACP + CoA <=> acyl carrier protein + fa12coa,Anteiso-C17:0 CoA Anteisoheptadecanoyl-CoA  (cytoplasm)
   Genes: WP_001199019.1 or HMPREF1391_RS09160
   MetaNetX MNXR53361

3. 2-methylbutanoyl-CoA[acyl-carrier-protein] transferase, EC 2.3.1.180
   2-methylbutanoyl-CoA(4-) + acyl carrier protein <=> 2-methylbutanoyl-ACP,2-methylbutyryl-ACP + CoA  (cytoplasm)
   Genes: WP_001199019.1 or HMPREF1391_RS09160
   MetaNetX MNXR53357

4. 12-methyl-tetra-decanoyl-ACP[acyl-carrier-protein] transferase, EC 2.3.1.180
   12-methyl-tetra-decanoyl-ACP + CoA <=> acyl carrier protein + fa4coa,Anteiso-C15:0 CoA Anteisopentadecanoyl-CoA  (cytoplasm)
   Genes: WP_001199019.1 or HMPREF1391_RS09160
   MetaNetX MNXR53360

5. 2-methylpropionyl-CoA[acyl-carrier-protein] transferase, EC 2.3.1.180
   acyl carrier protein + isobutyryl-CoA(4-) <=> 2-methylpropionyl-ACP,isobutyryl-ACP + CoA  (cytoplasm)
   Genes: WP_001199019.1 or HMPREF1391_RS09160
   MetaNetX MNXR53359

6. 14-methyl-pentadecanoyl-ACP[acyl-carrier-protein] transferase, EC 2.3.1.180
   14-methyl-pentadecanoyl-ACP + CoA <=> acyl carrier protein + fa6coa,Iso-C16:0 CoA Isohexadecanoyl-CoA  (cytoplasm)
   Genes: HMPREF1391_RS09160 or WP_001199019.1
   MetaNetX MNXR53365

7. 15-methyl-hexa-decanoyl-ACP[acyl-carrier-protein] transferase, EC 2.3.1.180
   15-methyl-hexa-decanoyl-ACP + CoA <=> acyl carrier protein + fa11coa, Iso-C17:0 CoA Isoheptadecanoyl-CoA  (cytoplasm)
   Genes: WP_001199019.1 or HMPREF1391_RS09160
   MetaNetX MNXR53363

8. 13-methyl-tetra-decanoyl-ACP[acyl-carrier-protein] transferase, EC 2.3.1.180
   13-methyl-tetra-decanoyl-ACP + CoA <=> acyl carrier protein + fa3coa,Iso-C15:0 CoA Isopentadecanoyl-CoA  (cytoplasm)
   Genes: WP_001199019.1 or HMPREF1391_RS09160
   MetaNetX MNXR53362

9. 12-methyl-tridecanoyl-ACP[acyl-carrier-protein] transferase, EC 2.3.1.180
   12-methyl-tridecanoyl-ACP + CoA <=> acyl carrier protein + fa1coa,Iso-C14:0 CoA Isotetradecanoyl-CoA  (cytoplasm)
   Genes: WP_001199019.1 or HMPREF1391_RS09160
   MetaNetX MNXR53364

10. 3-methylbutanoyl-CoA[acyl-carrier-protein] transferase, EC 2.3.1.180
   acyl carrier protein + Isovaleryl-CoA <=> 3-methylbutanoyl-ACP,isovaleryl-ACP + CoA  (cytoplasm)
   Genes: HMPREF1391_RS09160 or WP_001199019.1
   MetaNetX MNXR53358

11. Malonyl CoAacyl carrier protein S malonyltransferase
   acyl carrier protein + Malonyl-CoA => CoA + Malonyl-[acyl-carrier protein]  (cytoplasm)
   Genes: WP_001199019.1 or HMPREF1391_RS09160

12. hexadecanoyl-ACP[acyl-carrier-protein] transferase, EC 2.3.1.180
   CoA + Palmitoyl-ACP (n-C16:0ACP) <=> acyl carrier protein + Palmitoyl-CoA (n-C16:0CoA)  (cytoplasm)
   Genes: WP_001199019.1 or HMPREF1391_RS09160
   MetaNetX MNXR78083

13. stearyl-ACP[acyl-carrier-protein] transferase, EC 2.3.1.180
   CoA + Octadecanoyl-ACP (n-C18:0ACP) <=> acyl carrier protein + Stearoyl-CoA (n-C18:0CoA)  (cytoplasm)
   Genes: HMPREF1391_RS09160 or WP_001199019.1
   MetaNetX MNXR53368

14. tetradecanoyl-ACP[acyl-carrier-protein] transferase, EC 2.3.1.180
   CoA + Myristoyl-ACP (n-C14:0ACP) <=> acyl carrier protein + Tetradecanoyl-CoA (n-C14:0CoA)  (cytoplasm)
   Genes: WP_001199019.1 or HMPREF1391_RS09160
   MetaNetX MNXR53366

15. myristoyl-1-acylglycerol-3-phosphate O-acyltransferase, EC 2.3.1.51
   1-tetradecanoyl-sn-glycerol 3-phosphate + Tetradecanoyl-CoA (n-C14:0CoA) => CoA + 1,2-ditetradecanoyl-sn-glycerol 3-phosphate  (cytoplasm)
   Genes: HMPREF1391_RS09815
   MetaNetX MNXR94333

16. CDP-diacylglycerol synthetase (n-C14:0), EC 2.7.7.41
   CTP + H+ + 1,2-ditetradecanoyl-sn-glycerol 3-phosphate => CDP-1,2-ditetradecanoylglycerol + Diphosphate  (cytoplasm)
   Genes: HMPREF1391_RS07740 or WP_000656951.1
   MetaNetX MNXR82152

17. CDP-Diacylglycerol pyrophostatase (n-C14:0), EC 3.6.1.26
   CDP-1,2-ditetradecanoylglycerol + H2O => CMP + 2 H+ + 1,2-ditetradecanoyl-sn-glycerol 3-phosphate  (cytoplasm)
   Genes: HMPREF1391_RS0102170
   MetaNetX MNXR81884

18. Phosphatidylglycerol synthase (n-C14:0), EC 2.7.8.5
   CDP-1,2-ditetradecanoylglycerol + Glycerol 3-phosphate => CMP + H+ + Phosphatidylglycerophosphate (ditetradecanoyl, n-C14:0)  (cytoplasm)
   Genes: HMPREF1391_RS0101800 or WP_000866199.1
   MetaNetX MNXR69693

19. phosphatidylglycerol phosphate phosphatase (n-C14:0), EC 3.1.3.27
   H2O + Phosphatidylglycerophosphate (ditetradecanoyl, n-C14:0) => Phosphatidylglycerol (ditetradecanoyl, n-C14:0) + phosphate  (cytoplasm)
   Genes: HMPREF1391_RS05520 or WP_001918235.1
   MetaNetX MNXR94243

20. myristoyl-cardiolipin synthase, EC 2.7.8.-
   2 Phosphatidylglycerol (ditetradecanoyl, n-C14:0) <=> cardiolipin (tetratetradecanoyl, n-C14:0) + Glycerol  (cytoplasm)
   Genes: HMPREF1391_RS07605
   MetaNetX MNXR94338

21. palmitoyl-cardiolipin synthase, EC 2.7.8.-
   2 Phosphatidylglycerol (dihexadecanoyl, n-C16:0) <=> cardiolipin (tetrahexadecanoyl, n-C16:0) + Glycerol  (cytoplasm)
   Genes: HMPREF1391_RS07605
   MetaNetX MNXR80553

22. stearoyl-cardiolipin synthase, EC 2.7.8.-
   2 Phosphatidylglycerol (dioctadecanoyl, n-C18:0) <=> cardiolipin (tetraoctadecanoyl, n-C18:0) + Glycerol  (cytoplasm)
   Genes: HMPREF1391_RS07605
   MetaNetX MNXR80555

23. anteisopentadecanoyl-cardiolipin synthase, EC 2.7.8.-
   2 Phosphatidylglycerol (12-methyl-tetradecanoyl, anteiso-C15) <=> cardiolipin (12-methyl-tetradecanoyl, anteiso-C15) + Glycerol  (cytoplasm)
   Genes: HMPREF1391_RS07605
   MetaNetX MNXR80560

24. anteisoheptadecanoyl-cardiolipin synthase, EC 2.7.8.-
   2 Phosphatidylglycerol (14-methyl-hexadecanoyl, anteiso-C17) <=> cardiolipin (14-methyl-hexadecanoyl, anteiso-C17) + Glycerol  (cytoplasm)
   Genes: HMPREF1391_RS07605
   MetaNetX MNXR80557

25. isotetradecanoyl-cardiolipin synthase, EC 2.7.8.-
   2 Phosphatidylglycerol (12-methyltridecanoyl, iso-C14) <=> cardiolipin (12-methyl-tridecanoyl, iso-C14) + Glycerol  (cytoplasm)
   Genes: HMPREF1391_RS07605
   MetaNetX MNXR80558

26. isopentadecanoyl-cardiolipin synthase, EC 2.7.8.-
   2 Phosphatidylglycerol (13-methyltetradecanoyl, iso-C15) <=> cardiolipin (13-methyl-tetradecanoyl, iso-C15) + Glycerol  (cytoplasm)
   Genes: HMPREF1391_RS07605
   MetaNetX MNXR80559

27. isohexadecanoyl-cardiolipin synthase, EC 2.7.8.-
   2 Phosphatidylglycerol (14-methylpentadecanoyl, iso-C16) <=> cardiolipin (14-methyl-pentadecanoyl, iso-C16) + Glycerol  (cytoplasm)
   Genes: HMPREF1391_RS07605
   MetaNetX MNXR80561

28. isoheptadecanoyl-cardiolipin synthase, EC 2.7.8.-
   2 Phosphatidylglycerol (15-methyl-hexadecanoyl, iso-C17) <=> cardiolipin (15-methyl-hexadecanoyl, iso-C17) + Glycerol  (cytoplasm)
   Genes: HMPREF1391_RS07605
   MetaNetX MNXR80556

29. Phosphatidylserine syntase (n-C14:0), EC 2.7.8.8
   CDP-1,2-ditetradecanoylglycerol + L-serine => CMP + H+ + phosphatidylserine (ditetradecanoyl, n-C14:0)  (cytoplasm)
   Genes: HMPREF1391_RS03515 or WP_001122213.1
   MetaNetX MNXR69813

30. Phosphatidylserine decarboxylase (n-C14:0), EC 4.1.1.65
   H+ + phosphatidylserine (ditetradecanoyl, n-C14:0) => CO2 + phosphatidylethanolamine (ditetradecanoyl, n-C14:0)  (cytoplasm)
   Genes: WP_001918846.1
   MetaNetX MNXR69802

31. stearoyl-1-acylglycerol-3-phosphate O-acyltransferase, EC 2.3.1.51
   1-octadecanoyl-sn-glycerol 3-phosphate + Stearoyl-CoA (n-C18:0CoA) => CoA + 1,2-dioctadecanoyl-sn-glycerol 3-phosphate  (cytoplasm)
   Genes: HMPREF1391_RS09815
   MetaNetX MNXR94334

32. CDP-diacylglycerol synthetase (n-C18:0), EC 2.7.7.41
   CTP + H+ + 1,2-dioctadecanoyl-sn-glycerol 3-phosphate => CDP-1,2-dioctadecanoylglycerol + Diphosphate  (cytoplasm)
   Genes: HMPREF1391_RS07740 or WP_000656951.1
   MetaNetX MNXR82154

33. CDP-Diacylglycerol pyrophostatase (n-C18:0), EC 3.6.1.26
   CDP-1,2-dioctadecanoylglycerol + H2O => CMP + 2 H+ + 1,2-dioctadecanoyl-sn-glycerol 3-phosphate  (cytoplasm)
   Genes: HMPREF1391_RS0102170
   MetaNetX MNXR81886

34. Phosphatidylglycerol synthase (n-C18:0), EC 2.7.8.5
   CDP-1,2-dioctadecanoylglycerol + Glycerol 3-phosphate => CMP + H+ + Phosphatidylglycerophosphate (dioctadecanoyl, n-C18:0)  (cytoplasm)
   Genes: HMPREF1391_RS0101800 or WP_000866199.1
   MetaNetX MNXR69698

35. phosphatidylglycerol phosphate phosphatase (n-C18:0), EC 3.1.3.27
   H2O + Phosphatidylglycerophosphate (dioctadecanoyl, n-C18:0) => Phosphatidylglycerol (dioctadecanoyl, n-C18:0) + phosphate  (cytoplasm)
   Genes: HMPREF1391_RS05520 or WP_001918235.1
   MetaNetX MNXR69686

36. Phosphatidylserine syntase (n-C18:0), EC 2.7.8.8
   CDP-1,2-dioctadecanoylglycerol + L-serine => CMP + H+ + phosphatidylserine (dioctadecanoyl, n-C18:0)  (cytoplasm)
   Genes: HMPREF1391_RS03515 or WP_001122213.1
   MetaNetX MNXR69817

37. Phosphatidylserine decarboxylase (n-C18:0), EC 4.1.1.65
   H+ + phosphatidylserine (dioctadecanoyl, n-C18:0) => CO2 + phosphatidylethanolamine (dioctadecanoyl, n-C18:0)  (cytoplasm)
   Genes: WP_001918846.1
   MetaNetX MNXR69806

38. palmitoyl-1-acylglycerol-3-phosphate O-acyltransferase, EC 2.3.1.51
   1-hexadecanoyl-sn-glycerol 3-phosphate + Palmitoyl-CoA (n-C16:0CoA) => CoA + 1,2-dihexadecanoyl-sn-glycerol 3-phosphate  (cytoplasm)
   Genes: HMPREF1391_RS09815
   MetaNetX MNXR94332

39. CDP-diacylglycerol synthetase (n-C16:0), EC 2.7.7.41
   CTP + H+ + 1,2-dihexadecanoyl-sn-glycerol 3-phosphate => CDP-1,2-dihexadecanoylglycerol + Diphosphate  (cytoplasm)
   Genes: WP_000656951.1 or HMPREF1391_RS07740
   MetaNetX MNXR82153

40. CDP-Diacylglycerol pyrophostatase (n-C16:0), EC 3.6.1.26
   CDP-1,2-dihexadecanoylglycerol + H2O => CMP + 2 H+ + 1,2-dihexadecanoyl-sn-glycerol 3-phosphate  (cytoplasm)
   Genes: HMPREF1391_RS0102170
   MetaNetX MNXR81885

41. Phosphatidylglycerol synthase (n-C16:0), EC 2.7.8.5
   CDP-1,2-dihexadecanoylglycerol + Glycerol 3-phosphate => CMP + H+ + Phosphatidylglycerophosphate (dihexadecanoyl, n-C16:0)  (cytoplasm)
   Genes: HMPREF1391_RS0101800 or WP_000866199.1
   MetaNetX MNXR69695

42. phosphatidylglycerol phosphate phosphatase (n-C16:0), EC 3.1.3.27
   H2O + Phosphatidylglycerophosphate (dihexadecanoyl, n-C16:0) => Phosphatidylglycerol (dihexadecanoyl, n-C16:0) + phosphate  (cytoplasm)
   Genes: WP_001918235.1 or HMPREF1391_RS05520
   MetaNetX MNXR69683

43. Phosphatidylserine syntase (n-C16:0), EC 2.7.8.8
   CDP-1,2-dihexadecanoylglycerol + L-serine => CMP + H+ + phosphatidylserine (dihexadecanoyl, n-C16:0)  (cytoplasm)
   Genes: HMPREF1391_RS03515 or WP_001122213.1
   MetaNetX MNXR69815

44. Phosphatidylserine decarboxylase (n-C16:0), EC 4.1.1.65
   H+ + phosphatidylserine (dihexadecanoyl, n-C16:0) => CO2 + phosphatidylethanolamine (dihexadecanoyl, n-C16:0)  (cytoplasm)
   Genes: WP_001918846.1
   MetaNetX MNXR69804

45. isotetradecanoyl-1-acylglycerol-3-phosphate O-acyltransferase, EC 2.3.1.51
   1-isotetradecanoyl-sn-glycerol 3-phosphate (12-methyl-tridecanoyl, iso-C14) + fa1coa,Iso-C14:0 CoA Isotetradecanoyl-CoA => CoA + H+ + 1,2-diisotetradecanoyl-sn-glycerol 3-phosphate (12-methyl-tridecanoyl, iso-C14)  (cytoplasm)
   Genes: HMPREF1391_RS09815
   MetaNetX MNXR28673

46. isotetradecanoyl-phosphatidate cytidylyltransferase, EC 2.7.7.41
   CTP + H+ + 1,2-diisotetradecanoyl-sn-glycerol 3-phosphate (12-methyl-tridecanoyl, iso-C14) => CDP-1,2-diisotetradecanoylglycerol (12-methyl-tridecanoyl, iso-C14) + Diphosphate  (cytoplasm)
   Genes: WP_000656951.1 or HMPREF1391_RS07740
   MetaNetX MNXR80503

47. isotetradecanoyl-CDPdiacylglycerolsn-glycerol-3-phosphate 3-phosphatidyltransferase, EC 2.7.8.5
   CDP-1,2-diisotetradecanoylglycerol (12-methyl-tridecanoyl, iso-C14) + Glycerol 3-phosphate => CMP + H+ + Phosphatidylglycerophosphate (12-methyltridecanoyl, iso-C14)  (cytoplasm)
   Genes: HMPREF1391_RS0101800 or WP_000866199.1
   MetaNetX MNXR28718

48. isotetradecanoyl-Phosphatidylglycerophosphate phosphohydrolase, EC 3.1.3.27
   H2O + Phosphatidylglycerophosphate (12-methyltridecanoyl, iso-C14) => Phosphatidylglycerol (12-methyltridecanoyl, iso-C14) + phosphate  (cytoplasm)
   Genes: WP_001918235.1 or HMPREF1391_RS05520
   MetaNetX MNXR28724

49. isotetradecanoyl-CDPdiacylglycerol-serine O-phosphatidyltransferase, EC 2.7.8.8
   CDP-1,2-diisotetradecanoylglycerol (12-methyl-tridecanoyl, iso-C14) + L-serine => CMP + H+ + Phosphatidylserine (12-methyl-tridecanoyl, iso-C14)  (cytoplasm)
   Genes: HMPREF1391_RS03515 or WP_001122213.1
   MetaNetX MNXR28685

50. isotetradecanoyl-phosphatidylserine decarboxylase, EC 4.1.1.65
   H+ + Phosphatidylserine (12-methyl-tridecanoyl, iso-C14) => CO2 + Phosphatidylethanolamine (12-methyl-tridecanoyl, iso-C14)  (cytoplasm)
   Genes: WP_001918846.1
   MetaNetX MNXR28691

51. isotetradecanoyl-glycerol-3-phosphate O-acyltransferase, EC 2.3.1.15
   Glycerol 3-phosphate + H+ + fa1coa,Iso-C14:0 CoA Isotetradecanoyl-CoA => 1-isotetradecanoyl-sn-glycerol 3-phosphate (12-methyl-tridecanoyl, iso-C14) + CoA  (cytoplasm)
   Genes: WP_001877123.1 or (HMPREF1391_RS03815 and HMPREF1391_RS07660)
   MetaNetX MNXR28664

52. isopentadecanoyl-1-acylglycerol-3-phosphate O-acyltransferase, EC 2.3.1.51
   1-isopentadecanoyl-sn-glycerol 3-phosphate (13-methyl-tetradecanoyl, iso-C15) + fa3coa,Iso-C15:0 CoA Isopentadecanoyl-CoA => CoA + H+ + 1,2-diisopentadecanoyl-sn-glycerol 3-phosphate (13-methyl-tetradecanoyl, iso-C15)  (cytoplasm)
   Genes: HMPREF1391_RS09815
   MetaNetX MNXR28674

53. isopentadecanoyl-phosphatidate cytidylyltransferase, EC 2.7.7.41
   CTP + H+ + 1,2-diisopentadecanoyl-sn-glycerol 3-phosphate (13-methyl-tetradecanoyl, iso-C15) => CDP-1,2-diisopentadecanoylglycerol (13-methyl-tetradecanoyl, iso-C15) + Diphosphate  (cytoplasm)
   Genes: WP_000656951.1 or HMPREF1391_RS07740
   MetaNetX MNXR80504

54. isopentadecanoyl-CDPdiacylglycerolsn-glycerol-3-phosphate 3-phosphatidyltransferase, EC 2.7.8.5
   CDP-1,2-diisopentadecanoylglycerol (13-methyl-tetradecanoyl, iso-C15) + Glycerol 3-phosphate => CMP + H+ + Phosphatidylglycerophosphate (13-methyltetradecanoyl, iso-C15)  (cytoplasm)
   Genes: HMPREF1391_RS0101800 or WP_000866199.1
   MetaNetX MNXR28719

55. isopentadecanoyl-Phosphatidylglycerophosphate phosphohydrolase, EC 3.1.3.27
   H2O + Phosphatidylglycerophosphate (13-methyltetradecanoyl, iso-C15) => Phosphatidylglycerol (13-methyltetradecanoyl, iso-C15) + phosphate  (cytoplasm)
   Genes: WP_001918235.1 or HMPREF1391_RS05520
   MetaNetX MNXR28725

56. isopentadecanoyl-CDPdiacylglycerol-serine O-phosphatidyltransferase, EC 2.7.8.8
   CDP-1,2-diisopentadecanoylglycerol (13-methyl-tetradecanoyl, iso-C15) + L-serine => CMP + H+ + Phosphatidylserine (13-methyl-tetradecanoyl, iso-C15)  (cytoplasm)
   Genes: HMPREF1391_RS03515 or WP_001122213.1
   MetaNetX MNXR28686

57. isopentadecanoyl-phosphatidylserine decarboxylase, EC 4.1.1.65
   H+ + Phosphatidylserine (13-methyl-tetradecanoyl, iso-C15) => CO2 + Phosphatidylethanolamine (13-methyl-tetradecanoyl, iso-C15)  (cytoplasm)
   Genes: WP_001918846.1
   MetaNetX MNXR28692

58. isopentadecanoyl-glycerol-3-phosphate O-acyltransferase, EC 2.3.1.15
   Glycerol 3-phosphate + H+ + fa3coa,Iso-C15:0 CoA Isopentadecanoyl-CoA => 1-isopentadecanoyl-sn-glycerol 3-phosphate (13-methyl-tetradecanoyl, iso-C15) + CoA  (cytoplasm)
   Genes: WP_001877123.1 or (HMPREF1391_RS03815 and HMPREF1391_RS07660)
   MetaNetX MNXR28665

59. isoheptadecanoyl-1-acylglycerol-3-phosphate O-acyltransferase, EC 2.3.1.51
   1-isoheptadecanoyl-sn-glycerol 3-phosphate (15-methyl-hexadecanoyl, iso-C17) + fa11coa, Iso-C17:0 CoA Isoheptadecanoyl-CoA => CoA + 1,2-diisoheptadecanoyl-sn-glycerol 3-phosphate (15-methyl-hexadecanoyl, iso-C17)  (cytoplasm)
   Genes: HMPREF1391_RS09815
   MetaNetX MNXR28672

60. isoheptadecanoyl-phosphatidate cytidylyltransferase, EC 2.7.7.41
   CTP + H+ + 1,2-diisoheptadecanoyl-sn-glycerol 3-phosphate (15-methyl-hexadecanoyl, iso-C17) => CDP-1,2-diisoheptadecanoylglycerol (15-methyl-hexadecanoyl, iso-C17) + Diphosphate  (cytoplasm)
   Genes: WP_000656951.1 or HMPREF1391_RS07740
   MetaNetX MNXR80501

61. isoheptadecanoyl-CDPdiacylglycerolsn-glycerol-3-phosphate 3-phosphatidyltransferase, EC 2.7.8.5
   CDP-1,2-diisoheptadecanoylglycerol (15-methyl-hexadecanoyl, iso-C17) + Glycerol 3-phosphate => CMP + H+ + Phosphatidylglycerophosphate (15-methyl-hexadecanoyl, iso-C17)  (cytoplasm)
   Genes: HMPREF1391_RS0101800 or WP_000866199.1
   MetaNetX MNXR28716

62. isoheptadecanoyl-Phosphatidylglycerophosphate phosphohydrolase, EC 3.1.3.27
   H2O + Phosphatidylglycerophosphate (15-methyl-hexadecanoyl, iso-C17) => Phosphatidylglycerol (15-methyl-hexadecanoyl, iso-C17) + phosphate  (cytoplasm)
   Genes: WP_001918235.1 or HMPREF1391_RS05520
   MetaNetX MNXR28722

63. isoheptadecanoyl-CDPdiacylglycerol-serine O-phosphatidyltransferase, EC 2.7.8.8
   CDP-1,2-diisoheptadecanoylglycerol (15-methyl-hexadecanoyl, iso-C17) + L-serine => CMP + H+ + Phosphatidylserine (15-methyl-hexadecanoyl, iso-C17)  (cytoplasm)
   Genes: WP_001122213.1 or HMPREF1391_RS03515
   MetaNetX MNXR28683

64. isoheptadecanoyl-phosphatidylserine decarboxylase, EC 4.1.1.65
   H+ + Phosphatidylserine (15-methyl-hexadecanoyl, iso-C17) => CO2 + Phosphatidylethanolamine (15-methyl-hexadecanoyl, iso-C17)  (cytoplasm)
   Genes: WP_001918846.1
   MetaNetX MNXR28689

65. isoheptadecanoyl-glycerol-3-phosphate O-acyltransferase, EC 2.3.1.15
   Glycerol 3-phosphate + fa11coa, Iso-C17:0 CoA Isoheptadecanoyl-CoA => 1-isoheptadecanoyl-sn-glycerol 3-phosphate (15-methyl-hexadecanoyl, iso-C17) + CoA  (cytoplasm)
   Genes: WP_001877123.1 or (HMPREF1391_RS07660 and HMPREF1391_RS03815)
   MetaNetX MNXR28662

66. isohexadecanoyl-1-acylglycerol-3-phosphate O-acyltransferase, EC 2.3.1.51
   1-isohexadecanoyl-sn-glycerol 3-phosphate (14-methyl-pentadecanoyl, iso-C16) + fa6coa,Iso-C16:0 CoA Isohexadecanoyl-CoA => CoA + H+ + 1,2-diisohexadecanoyl-sn-glycerol 3-phosphate (14-methyl-pentadecanoyl, iso-C16)  (cytoplasm)
   Genes: HMPREF1391_RS09815
   MetaNetX MNXR28676

67. isohexadecanoyl-phosphatidate cytidylyltransferase, EC 2.7.7.41
   CTP + H+ + 1,2-diisohexadecanoyl-sn-glycerol 3-phosphate (14-methyl-pentadecanoyl, iso-C16) => CDP-1,2-diisohexadecanoylglycerol (14-methyl-pentadecanoyl, iso-C16) + Diphosphate  (cytoplasm)
   Genes: WP_000656951.1 or HMPREF1391_RS07740
   MetaNetX MNXR80506

68. isohexadecanoyl-CDPdiacylglycerolsn-glycerol-3-phosphate 3-phosphatidyltransferase, EC 2.7.8.5
   CDP-1,2-diisohexadecanoylglycerol (14-methyl-pentadecanoyl, iso-C16) + Glycerol 3-phosphate => CMP + H+ + Phosphatidylglycerophosphate (14-methylpentadecanoyl, iso-C16)  (cytoplasm)
   Genes: HMPREF1391_RS0101800 or WP_000866199.1
   MetaNetX MNXR28721

69. isohexadecanoyl-Phosphatidylglycerophosphate phosphohydrolase, EC 3.1.3.27
   H2O + Phosphatidylglycerophosphate (14-methylpentadecanoyl, iso-C16) => Phosphatidylglycerol (14-methylpentadecanoyl, iso-C16) + phosphate  (cytoplasm)
   Genes: HMPREF1391_RS05520 or WP_001918235.1
   MetaNetX MNXR28727

70. isohexadecanoyl-CDPdiacylglycerol-serine O-phosphatidyltransferase, EC 2.7.8.8
   CDP-1,2-diisohexadecanoylglycerol (14-methyl-pentadecanoyl, iso-C16) + L-serine => CMP + H+ + Phosphatidylserine (14-methyl-pentadecanoyl, iso-C16)  (cytoplasm)
   Genes: HMPREF1391_RS03515 or WP_001122213.1
   MetaNetX MNXR28688

71. isohexadecanoyl-phosphatidylserine decarboxylase, EC 4.1.1.65
   H+ + Phosphatidylserine (14-methyl-pentadecanoyl, iso-C16) => CO2 + Phosphatidylethanolamine (14-methyl-pentadecanoyl, iso-C16)  (cytoplasm)
   Genes: WP_001918846.1
   MetaNetX MNXR28694

72. isohexadecanoyl-glycerol-3-phosphate O-acyltransferase, EC 2.3.1.15
   Glycerol 3-phosphate + H+ + fa6coa,Iso-C16:0 CoA Isohexadecanoyl-CoA => 1-isohexadecanoyl-sn-glycerol 3-phosphate (14-methyl-pentadecanoyl, iso-C16) + CoA  (cytoplasm)
   Genes: WP_001877123.1 or (HMPREF1391_RS03815 and HMPREF1391_RS07660)
   MetaNetX MNXR28667

73. anteisopentadecanoyl-1-acylglycerol-3-phosphate O-acyltransferase, EC 2.3.1.51
   1-anteisopentadecanoyl-sn-glycerol 3-phosphate (12-methyl-tetradecanoyl, anteiso-C15) + fa4coa,Anteiso-C15:0 CoA Anteisopentadecanoyl-CoA => CoA + H+ + 1,2-dianteisopentadecanoyl-sn-glycerol 3-phosphate (12-methyl-tetradecanoyl, anteiso-C15)  (cytoplasm)
   Genes: HMPREF1391_RS09815
   MetaNetX MNXR28675

74. anteisopentadecanoyl-phosphatidate cytidylyltransferase, EC 2.7.7.41
   CTP + H+ + 1,2-dianteisopentadecanoyl-sn-glycerol 3-phosphate (12-methyl-tetradecanoyl, anteiso-C15) => CDP-1,2-dianteisopentadecanoylglycerol (12-methyl-tetradecanoyl, anteiso-C15) + Diphosphate  (cytoplasm)
   Genes: HMPREF1391_RS07740 or WP_000656951.1
   MetaNetX MNXR80505

Subsystem: Glycerophospholipid metabolism